# Mycolic acid biosynthesis - Bradyrhizobium sp. ORS 278
KEGG pathway bra00074
Organism: Bradyrhizobium sp. ORS 278 (Prokaryotes > Bacteria > Alphaproteobacteria > Bradyrhizobium)
The steps and any description are KEGG's general ones. This genome's genes are matched to them by orthology.
Class: Metabolism > Lipid metabolism

[Reactions]
* Malonyl-CoA + Acyl-carrier protein => Malonyl-[acyl-carrier protein]. Malonyl-CoA + Acyl-carrier protein <=> CoA + Malonyl-[acyl-carrier protein] (R01626, EC 2.3.1.39). Catalysed by [acyl-carrier-protein] S-malonyltransferase: fabD (BRADO3310).
* Apo-[acyl-carrier protein] => Acyl-carrier protein. CoA + Apo-[acyl-carrier protein] <=> Adenosine 3',5'-bisphosphate + Acyl-carrier protein (R01625, EC 2.7.8.7). Catalysed by holo-[acyl-carrier protein] synthase: acpS (BRADO4466).

[Other genes on the map]
* BRADO3313: Acyl carrier protein (ACP) [K02078]
